AGORA2 Bacillus thuringiensis serovar finitimus YBT 020: Glycine, serine, alanine, and threonine metabolism
Organism: Bacillus thuringiensis serovar finitimus YBT 020
21 reactions and 27 genes.

reaction | equation | compartment | EC | gene rule | PMID
ASPKi: aspartate kinase, irreversible | L-aspartate + ATP => 4-Phospho-L-aspartate + ADP | cytosol | - | 930170.3.1875.peg or 930170.3.3702.peg | -
ASAD: aspartate-semialdehyde dehydrogenase | L-Aspartate 4-semialdehyde + NADP+ + phosphate <=> 4-Phospho-L-aspartate + H+ + NADPH | cytosol | 1.2.1.11 | 930170.3.2447_2.peg or 930170.3.3703_2.peg | -
D_PROHOX: pro-D[c]:oxygen oxidoreductase (deaminating) | O2 + D-proline => 1-pyrroline-2-carboxylate + Hydrogen peroxide + H+ | cytosol | 1.4.3.3 | YBT020_RS14445 | -
GHMT2r: Glycine Hydroxymethyltransferase, Reversible | L-serine + 5,6,7,8-Tetrahydrofolate <=> Glycine + H2O + 5,10-Methylenetetrahydrofolate | cytosol | 2.1.2.1 | 930170.3.5289.peg | -
GCCa: glycine-cleavage complex | Glycine + H+ + Lipoylprotein => S-Aminomethyldihydrolipoylprotein + CO2 | cytosol | 1.4.4.2 | YBT020_RS21075 or YBT020_RS21080 | -
GCCb: glycine cleavage complex | S-Aminomethyldihydrolipoylprotein + 5,6,7,8-Tetrahydrofolate => Dihydrolipolprotein + 5,10-Methylenetetrahydrofolate + Ammonium | cytosol | 2.1.2.10 | YBT020_RS25125 and YBT020_RS21085 | -
GCCc: glycine-cleavage complex | Dihydrolipolprotein + NAD+ => H+ + Lipoylprotein + NADH | cytosol | 1.8.1.4 | (YBT020_RS25125 and unknown gene) or (YBT020_RS21075 and YBT020_RS21080 and YBT020_RS25125) | -
GLYATi: glycine C-acetyltransferase irreversible | Acetyl-CoA + Glycine => L-2-amino-3-oxobutanoic acid + CoA | cytosol | - | 930170.3.657_4.peg | -
GLYD: glycerate dehydrogenase | H+ + 3-hydroxypyruvate + NADH <=> D-glycerate + NAD+ | cytosol | 1.1.1.29 | YBT020_RS08110 or YBT020_RS24450 | -
GLYDy: Glycerate dehydrogenase (NADP) | H+ + 3-hydroxypyruvate + NADPH <=> D-glycerate + NADP+ | cytosol | 1.1.1.79, 1.1.1.81 | YBT020_RS24450 or YBT020_RS08110 | -
HSDx: homoserine dehydrogenase (NADH) | L-homoserine + NAD+ <=> L-Aspartate 4-semialdehyde + H+ + NADH | cytosol | 1.1.1.3 | 930170.3.2030.peg or 930170.3.2586.peg or 930170.3.5379.peg | -
HSDy: homoserine dehydrogenase (NADPH) | L-homoserine + NADP+ <=> L-Aspartate 4-semialdehyde + H+ + NADPH | cytosol | 1.1.1.3 | 930170.3.2030.peg or 930170.3.2586.peg or 930170.3.5379.peg | -
HSK: homoserine kinase | ATP + L-homoserine => ADP + H+ + O-phosphonato-L-homoserine(2-) | cytosol | 2.7.1.39 | 930170.3.2032_6.peg | -
THRS: Threonine Synthase | H2O + O-phosphonato-L-homoserine(2-) => phosphate + L-threonine | cytosol | 4.2.3.1 | 930170.3.2031.peg | -
THRAi: Threonine aldolase | L-threonine => Acetaldehyde + Glycine | cytosol | - | 930170.3.5097.peg | -
THRD: L-threonine dehydrogenase | NAD+ + L-threonine => L-2-amino-3-oxobutanoic acid + H+ + NADH | cytosol | 1.1.1.103 | 930170.3.658.peg | -
THRD_L: L-Threonine Deaminase | L-threonine => 2-Oxobutanoate + Ammonium | cytosol | 4.3.1.19 | 930170.3.1917_3.peg or 930170.3.2483_2.peg | -
PGCDr: 3-Phospho-D-glycerateNAD+ 2-oxidoreductase | 3-Phospho-D-glycerate + NAD+ <=> 3-phosphonatooxypyruvate(3-) + H+ + NADH | cytosol | 1.1.1.95 | 930170.3.3197.peg | -
PSERT: Phosphoserine Transaminase | 3-phosphonatooxypyruvate(3-) + L-glutamate => 2-Oxoglutarate + O-Phospho-L-serine | cytosol | 2.6.1.52 | 930170.3.3198_2.peg | -
SARCOX: sarcosine oxidase | H2O + O2 + Sarcosine => formaldehyde + Glycine + Hydrogen peroxide | cytosol | 1.5.3.1 | unknown gene and (YBT020_RS14465 or YBT020_RS14460) | -
SERD_D: d_Serine deaminase | D-serine => Ammonium + Pyruvate | cytosol | 4.3.1.18 | YBT020_RS09685 | -

Genes: 930170.3.2447_2.peg, 930170.3.3703_2.peg, 930170.3.1875.peg, 930170.3.3702.peg, YBT020_RS14445, YBT020_RS21075, YBT020_RS21080, YBT020_RS25125, YBT020_RS21085, 930170.3.5289.peg, 930170.3.657_4.peg, YBT020_RS08110, YBT020_RS24450, 930170.3.2030.peg, 930170.3.2586.peg, 930170.3.5379.peg, 930170.3.2032_6.peg, 930170.3.3197.peg, 930170.3.3198_2.peg, YBT020_RS14465, YBT020_RS14460, YBT020_RS09685, 930170.3.5097.peg, 930170.3.658.peg, 930170.3.1917_3.peg, 930170.3.2483_2.peg, 930170.3.2031.peg